One subsystem of Gut microbiome atlas model msp_0237, a genome-scale metabolic model of Roseburia sp. CAG:182 (metagenomic species pangenome msp_0237): 21 reactions.
The model file names no subsystems; reactions are grouped by the subsystem or pathway that their identifiers have in BiGG, VMH, KEGG or MetaCyc, so a group may be only a fragment of its pathway.

- H2O + Chitobiose → 2 N-Acetyl-D-glucosamine in the cytosol. Hexosaminidase (EC 3.2.1.52), no gene assigned.
- H+ + N-Acetyl-D-glucosamine + Protein N-pros-phosphohistidine → N-Acetyl-D-glucosamine 6-phosphate + Protein histidine in the cytosol. Protein-N(pai)-phosphohistidine:sugar N(pai)-phosphotransferase (EC 2.7.1.69), no gene assigned.
- H2O + N-Acetyl-D-glucosamine 6-phosphate → Acetate + D-Glucosamine phosphate in the cytosol. N-Acetyl-D-glucosamine-6-phosphate amidohydrolase (EC 3.5.1.25), no gene assigned.
- H2O + D-Glucosamine phosphate ⇌ NH3 + D-fructose-6-phosphate in the cytosol. D-Glucosamine-6-phosphate ketol-isomerase(deaminating) (EC 3.5.99.6), no gene assigned.
- D-Glucosamine1-phosphate ⇌ D-Glucosamine phosphate in the cytosol. D-Glucosamine 1-phosphate 1,6-phosphomutase (EC 5.4.2.10, 5.4.2.2), no gene assigned.
- N-Acetyl-D-glucosamine 6-phosphate ⇌ N-Acetylmannosamine 6-phosphate in the cytosol. N-Acetyl-D-glucosamine 6-phosphate 2-epimerase (EC 5.1.3.9), no gene assigned.
- CTP + Neu5Ac → PPi + CMP-N-acetylneuraminate in the cytosol. CTP:N-acylneuraminate cytidylyltransferase (EC 2.7.7.43), no gene assigned.
- CDP-glucose → H2O + CDP-4-dehydro-6-deoxy-D-glucose in the cytosol. CDPglucose 4,6-hydro-lyase (EC 4.2.1.45), no gene assigned.
- NADH + H+ + CDP-4-dehydro-6-deoxy-D-glucose → H2O + NAD + CDP-4-dehydro-3,6-dideoxy-D-glucose in the cytosol. CDP-4-dehydro-3,6-dideoxy-D-glucose:NAD+ 3-oxydoreductase (EC 1.17.1.1), no gene assigned.
- NADPH + H+ + CDP-4-dehydro-3,6-dideoxy-D-glucose → NADP + CDPparatose in the cytosol. rxn02974 (EC 1.-.-.-, 1.1.1.342), no gene assigned.
- NADPH + H+ + CDP-4-dehydro-3,6-dideoxy-D-glucose ⇌ NADP + CDP-abequose in the cytosol. CDP-abequose:NADP+ 4-oxidoreductase (EC 1.1.1.-, 4.2.1.-), no gene assigned.
- NADPH + H+ + CDP-4-dehydro-6-deoxy-D-glucose → H2O + NADP + CDP-4-dehydro-3,6-dideoxy-D-glucose in the cytosol. CDP-4-dehydro-3,6-dideoxy-D-glucose:NADP+ 3-oxydoreductase (EC 1.17.1.1), no gene assigned.
- CTP + NeuNGc → PPi + CMP-NeuNGc in the cytosol. CTP:N-acylneuraminate cytidylyltransferase (EC 2.7.7.43), no gene assigned.
- Acetyl-CoA + D-Glucosamine1-phosphate → CoA + H+ + N-Acetyl-D-glucosamine1-phosphate in the cytosol. Acetyl-CoA:D-glucosamine-1-phosphate N-acetyltransferase (EC 2.3.1.157, 2.3.1.4), no gene assigned.
- UTP + N-Acetyl-D-glucosamine1-phosphate ⇌ PPi + UDP-N-acetylglucosamine in the cytosol. UTP:N-acetyl-alpha-D-glucosamine-1-phosphate uridylyltransferase (EC 2.7.7.23), no gene assigned.
- UDP-N-acetylglucosamine ⇌ UDP-N-acetyl-D-mannosamine in the cytosol. UDP-N-acetyl-D-glucosamine 2-epimerase (EC 5.1.3.14), no gene assigned.
- H2O + UDP-N-acetyl-D-mannosamine → UDP + N-Acetyl-D-mannosamine in the cytosol. rxn01953 (EC 3.1.4.-, 5.1.3.14), no gene assigned.
- UDP-N-acetylglucosamine + Phosphoenolpyruvate ⇌ Phosphate + H+ + UDP-N-acetylglucosamine enolpyruvate in the cytosol. Phosphoenolpyruvate:UDP-N-acetyl-D-glucosamine (EC 2.5.1.7), no gene assigned.
- NADH + H+ + UDP-N-acetylglucosamine enolpyruvate → NAD + UDP-MurNAc in the cytosol. UDP-N-acetylmuramate:NADP+ oxidoreductase (EC 1.1.1.158), no gene assigned.
- NADPH + H+ + UDP-N-acetylglucosamine enolpyruvate → NADP + UDP-MurNAc in the cytosol. UDP-N-acetylmuramate:NADP+ oxidoreductase (EC 1.1.1.158), no gene assigned.
- Undecaprenylphosphate + UDP-L-Ara4FN ⇌ UDP + Undecaprenyl phosphate alpha-L-Ara4FN in the cytosol. rxn07476 (EC 2.7.8.-), no gene assigned.

Subsystem: Amino sugar and nucleotide sugar metabolism